O-glycan degradation in Campylobacter coli H56
Subsystem of AGORA2 Campylobacter coli H56, a genome-scale metabolic model of Campylobacter coli H56, version 2.01. It holds 4 reactions and 1 gene.

- CMP-N-acetyl-beta-neuraminate(2-) + ganglioside GM1 <=> CMP + GD1b + H+ in the cytosol. GD1b synthase, encoded by CCO96_RS03100.
- N-Acetyl-D-galactosaminyl-1,4-beta-N-acetylneuraminyl-2,3-alpha-D- galactosyl-1,4-beta-D-glucosylceramide + CMP-N-acetyl-beta-neuraminate(2-) <=> CMP + GD2 + H+ in the cytosol. GD2 synthase, encoded by CCO96_RS03100.
- CMP-N-acetyl-beta-neuraminate(2-) + GT1a <=> CMP + GQ1 + H+ in the cytosol. GQ1 synthase, encoded by CCO96_RS03100.
- CMP-N-acetyl-beta-neuraminate(2-) + N-acetylneuraminosyl-D-galactosyl-N-acetyl-D-galactosaminyl-(N-acetylneuraminosyl)-D-galactosyl-D-glucosylceramide dianion <=> CMP + GT1b + H+ in the cytosol. GT1b synthase, encoded by CCO96_RS03100.